One subsystem of KBase model GCF_000397205.1, a genome-scale metabolic model of Pseudomonas protegens CHA0: 12 reactions and 7 genes.
The model file names no subsystems; reactions are grouped by the subsystem or pathway that their identifiers have in BiGG, VMH, KEGG or MetaCyc, so a group may be only a fragment of its pathway.

reaction | equation | compartment | EC | gene rule | PMID
dimethyallyl diphosphate:NADP+ oxidoreductase | NADPH + H+ + 1-Hydroxy-2-methyl-2-butenyl 4-diphosphate → H2O + NADP + DMAPP | cytosol | 1.17.1.2 | PFLCHA0_RS26380 | -
Dimethylallyl-diphosphate:isopentenyl-diphosphate | Isopentenyldiphosphate + DMAPP → PPi + H+ + Geranyldiphosphate | cytosol | 2.5.1.1 | PFLCHA0_RS27220 | -
Geranyl-diphosphate:isopentenyl-diphosphate geranyltrans-transferase | Isopentenyldiphosphate + Geranyldiphosphate → PPi + H+ + Farnesyldiphosphate | cytosol | 2.5.1.10 | PFLCHA0_RS27220 | -
Undecaprenyl diphosphate synthase | 8 Isopentenyldiphosphate + Farnesyldiphosphate ⇌ 8 PPi + 8 H+ + Bactoprenyl diphosphate | cytosol | 2.5.1.31 | PFLCHA0_RS05990 | -
(2E,6E)-farnesyl-diphosphate:isopentenyl-diphosphate farnesyltranstransferase (adding 3 isopentenyl units) | 3 Isopentenyldiphosphate + Farnesyldiphosphate → 3 PPi + 3 H+ + all-trans-Hexaprenyl diphosphate | cytosol | 2.5.1.83 | - | -
1-Deoxy-D-xylulose-5-phosphate isomeroreductase | NADP + 2-C-methyl-D-erythritol4-phosphate ⇌ NADPH + H+ + 1-deoxy-D-xylulose5-phosphate | cytosol | 1.1.1.267 | PFLCHA0_RS06000 | -
1-hydroxy-2-methyl-2-(E)-butenyl 4-diphosphate reductase (dmpp) | NADH + H+ + 1-Hydroxy-2-methyl-2-butenyl 4-diphosphate → H2O + NAD + DMAPP | cytosol | 1.17.1.2 | PFLCHA0_RS26380 | -
isopentenyl-diphosphate:NAD+ oxidoreductase | NADH + H+ + 1-Hydroxy-2-methyl-2-butenyl 4-diphosphate → H2O + NAD + Isopentenyldiphosphate | cytosol | 1.17.1.2 | PFLCHA0_RS26380 | -
CTP: 2-C-Methyl-D-erythritol 4-phosphate cytidylyltransferase | CTP + 2-C-methyl-D-erythritol4-phosphate ⇌ PPi + 4--cytidine5-diphospho-2-C-methyl-D-erythritol | cytosol | 2.7.7.60 | PFLCHA0_RS06080 | -
ATP:4-(Cytidine 5'-diphospho)-2-C-methyl-D-erythritol 2-phosphotransferase | ATP + 4--cytidine5-diphospho-2-C-methyl-D-erythritol ⇌ ADP + H+ + 2-phospho-4--cytidine5-diphospho-2-C-methyl-D-erythritol | cytosol | 2.7.1.148 | PFLCHA0_RS25555 | -
2-Phospho-4-(cytidine 5'-diphospho)-2-C-methyl-D-erythritol CMP-lyase (cyclizing) | 2-phospho-4--cytidine5-diphospho-2-C-methyl-D-erythritol ⇌ CMP + 2-C-methyl-D-erythritol2-4-cyclodiphosphate | cytosol | 4.6.1.12 | PFLCHA0_RS06100 | -
isopentenyl-diphosphate:NAD(P)+ oxidoreductase | NADPH + H+ + 1-Hydroxy-2-methyl-2-butenyl 4-diphosphate → H2O + NADP + Isopentenyldiphosphate | cytosol | 1.17.1.2 | PFLCHA0_RS26380 | -

Subsystem: Terpenoid backbone biosynthesis